Path2Models BMID000000141883: Styrene degradation
Organism: Verminephrobacter eiseniae (strain EF01-2)
11 reactions and 27 genes.
The model assigns no subsystems; reactions are grouped by the KEGG pathway of their KEGG reaction, so a group may be only a fragment of its pathway. Arrows are two-way because the pipeline did not curate directions.

- H(+) + H2O + 2-phenylacetamide ⇌ H(+) + NH4(+) + phenylacetate in the intracellular. 2-phenylacetamide amidohydrolase (EC 3.5.1.4), encoded by VEIS_RS01545 or Veis_0353 or VEIS_RS06995 or VEIS_RS12055 or VEIS_RS15240 or VEIS_RS23785. KEGG R02540.
- 2 H2O + phenylacetonitrile ⇌ NH4(+) + phenylacetate in the intracellular. phenylacetonitrile aminohydrolase (EC 3.5.5.1), encoded by VEIS_RS03815. KEGG R07855.
- H2O + acrylamide ⇌ acrylate + NH4(+) in the intracellular. R05551 (EC 3.5.1.4, 3.5.1.49), encoded by VEIS_RS01545 or Veis_0353 or VEIS_RS06995 or VEIS_RS12055 or VEIS_RS15240 or VEIS_RS23785 or MetaCyc_GHY5_353_MONOMER or MetaCyc_GHY5_834_MONOMER or MetaCyc_GHY5_140_MONOMER or MetaCyc_GHY5_311_MONOMER or MetaCyc_GHY5_1449_MONOMER or MetaCyc_GHY5_1625_MONOMER or MetaCyc_GHY5_2492_MONOMER or MetaCyc_GHY5_3172_MONOMER or MetaCyc_GHY5_4959_MONOMER. KEGG R05551.
- acetate + acryloyl-CoA(4-) ⇌ acrylate + acetyl-CoA(4-) in the intracellular. R05509 (EC 2.8.3.12), encoded by VEIS_RS17520 or VEIS_RS17525. KEGG R05509.
- H2O + 2-Hydroxy-6-oxoocta-2,4,7-trienoate ⇌ H(+) + acrylate + 2-Hydroxy-2,4-pentadienoate in the intracellular. 2-hydroxy-6-oxoocta-2,4,7-trienoate formylhydrolase (EC 3.7.1.9), encoded by VEIS_RS13570. KEGG R05362.
- H(+) + 2 H2O + acrylonitrile ⇌ H(+) + acrylate + NH4(+) in the intracellular. Acrylonitrile aminohydrolase (EC 3.5.5.1, 3.5.5.5, 3.5.5.7), no gene assigned. KEGG R05358.
- H(+) + 2-Hydroxy-6-oxoocta-2,4,7-trienoate ⇌ dioxygen + 3-Vinylcatechol in the intracellular. R05404 (EC 1.13.11.2), encoded by VEIS_RS13585. KEGG R05404.
- H(+) + 4-maleylacetoacetate ⇌ homogentisate + dioxygen in the intracellular. Homogentisate:oxygen 1,2-oxidoreductase (decyclizing) (EC 1.13.11.5), no gene assigned. KEGG R02519.
- H2O + acrylonitrile ⇌ acrylamide in the intracellular. acrylamide hydro-lyase (EC 4.2.1.66, 4.2.1.84), no gene assigned. KEGG R05379.
- 4-maleylacetoacetate ⇌ 4-fumarylacetoacetate(2-) in the intracellular. 4-Maleylacetoacetate cis-trans-isomerase (EC 5.2.1.2), encoded by MetaCyc_GHY5_3867_MONOMER. KEGG R03181.
- H2O + 4-fumarylacetoacetate(2-) ⇌ H(+) + acetoacetate + fumarate(2-) in the intracellular. 4-fumarylacetoacetate fumarylhydrolase (EC 3.7.1.2), encoded by VEIS_RS04875 or MetaCyc_GHY5_999_MONOMER or MetaCyc_GHY5_2654_MONOMER or MetaCyc_GHY5_3868_MONOMER or MetaCyc_GHY5_4348_MONOMER or MetaCyc_GHY5_4682_MONOMER. KEGG R01364.

Genes: VEIS_RS04875, MetaCyc_GHY5_999_MONOMER, MetaCyc_GHY5_2654_MONOMER, MetaCyc_GHY5_3868_MONOMER, MetaCyc_GHY5_4348_MONOMER, MetaCyc_GHY5_4682_MONOMER, VEIS_RS01545, Veis_0353, VEIS_RS06995, VEIS_RS12055, VEIS_RS15240, VEIS_RS23785, VEIS_RS03815, VEIS_RS17520, VEIS_RS17525, MetaCyc_GHY5_353_MONOMER, MetaCyc_GHY5_834_MONOMER, MetaCyc_GHY5_140_MONOMER, MetaCyc_GHY5_311_MONOMER, MetaCyc_GHY5_1449_MONOMER, MetaCyc_GHY5_1625_MONOMER, MetaCyc_GHY5_2492_MONOMER, MetaCyc_GHY5_3172_MONOMER, MetaCyc_GHY5_4959_MONOMER, VEIS_RS13585, VEIS_RS13570, MetaCyc_GHY5_3867_MONOMER